One subsystem of Path2Models BMID000000140452, a genome-scale metabolic model of Salmonella agona (strain SL483): 22 reactions and 31 genes.
The model assigns no subsystems; reactions are grouped by the KEGG pathway of their KEGG reaction, so a group may be only a fragment of its pathway. Arrows are two-way because the pipeline did not curate directions.

- H(+) + 6-O-phosphono-D-glucono-1,5-lactone + NADPH <=> NADP(+) + beta-D-glucose 6-phosphate(2-) in the intracellular. D-glucose-6-phosphate:NADP+ 1-oxidoreductase (EC 1.1.1.49), encoded by SeAg_B1238 or MetaCyc_GH9O_1280_MONOMER. KEGG R00835, R02736.
- CO(2) + D-ribulose 5-phosphate(2-) + NADPH <=> 6-phosphonatooxy-D-gluconate + NADP(+) in the intracellular. 6-phospho-D-gluconate:NADP+ 2-oxidoreductase (decarboxylating) (EC 1.1.1.-, 1.1.1.44), encoded by SeAg_B2206 or MetaCyc_GH9O_949_MONOMER. KEGG R01528.
- CO(2) + 2-oxoglutarate + NADPH <=> NADP(+) + isocitrate(3-) in the intracellular. Isocitrate:NADP+ oxidoreductase (decarboxylating) (EC 1.1.1.42), encoded by SeAg_B1946. KEGG R00267.
- H(+) + glutathione disulfide(2-) + NADPH <=> NADP(+) + 2 glutathione in the intracellular. glutathione:NADP+ oxidoreductase (EC 1.6.4.2, 1.8.1.7), encoded by SeAg_B3803 or MetaCyc_GH9O_4455_MONOMER. KEGG R00115.
- hydrogen peroxide + 2 glutathione <=> glutathione disulfide(2-) + 2 H2O in the intracellular. glutathione:hydrogen-peroxide oxidoreductase (EC 1.11.1.9), encoded by SeAg_B1832 or MetaCyc_GH9O_1993_MONOMER. KEGG R00274.
- lipid + glutathione disulfide(2-) + 2 H2O <=> alkyl hydroperoxide + 2 glutathione in the intracellular. glutathione:lipid-hydroperoxide oxidoreductase (EC 1.11.1.12), encoded by MetaCyc_GH9O_1993_MONOMER. KEGG R03167.
- H(+) + glutathione + ADP + phosphate <=> glycine + ATP + L-gamma-glutamyl-L-cysteinate(1-) in the intracellular. gamma-L-glutamyl-L-cysteine:glycine ligase (ADP-forming) (EC 6.3.2.3), encoded by SeAg_B3258 or MetaCyc_GH9O_3850_MONOMER. KEGG R00497.
- H(+) + L-gamma-glutamyl-L-cysteinate(1-) + ADP + phosphate <=> ATP + L-cysteine zwitterion + L-glutamate in the intracellular. L-glutamate:L-cysteine gamma-ligase (ADP-forming) (EC 6.3.2.2), encoded by SeAg_B2937 or MetaCyc_GH9O_3495_MONOMER. KEGG R00894.
- H2O + L-cysteinylglycine <=> glycine + L-cysteine zwitterion in the intracellular. L-cysteinylglycine dipeptidase (EC 3.4.11.1, 3.4.11.2, 3.4.11.23, 3.4.13.-, 3.4.13.18, 3.4.13.3), encoded by SeAg_B1015 or SeAg_B4763 or SeAg_B2691 or SeAg_B0350 or MetaCyc_GH9O_3279_MONOMER. KEGG R00899.
- H2O + R-S-Cysteinylglycine <=> S-alkyl-L-cysteine + glycine in the intracellular. R04951 (EC 3.4.11.1, 3.4.11.2, 3.4.11.23, 3.4.13.-), encoded by SeAg_B1015 or SeAg_B4763 or SeAg_B2691 or SeAg_B0350. KEGG R04951.
- H2O + R-S-Glutathione <=> H(+) + R-S-Cysteinylglycine + L-glutamate in the intracellular. (5-Glutamyl)-peptide:amino-acid 5-glutamyltransferase (EC 2.3.2.2), encoded by SeAg_B3753. KEGG R03916.
- H2O + glutathione <=> L-cysteinylglycine + L-glutamate in the intracellular. glutathione gamma-glutamylaminopeptidase (EC 2.3.2.2, 3.4.11.4, 3.4.19.13), encoded by SeAg_B3753. KEGG R00494.
- H(+) + an L-amino acid + glutathione <=> 5-L-glutamyl amino acid + L-cysteinylglycine in the intracellular. glutathione:L-amino-acid 5-glutamyltransferase (EC 2.3.2.2), encoded by SeAg_B3753 or MetaCyc_GH9O_4401_MONOMER. KEGG R01262.
- H(+) + an L-amino acid + 5-oxo-L-prolinate <=> 5-L-glutamyl amino acid in the intracellular. (5-L-Glutamyl)-L-amino-acid 5-glutamyltransferase (cyclizing) (EC 2.3.2.4), no gene assigned. KEGG R03749.
- 2 H2O + ATP + 5-oxo-L-prolinate <=> H(+) + ADP + L-glutamate + phosphate in the intracellular. 5-oxo-L-proline amidohydrolase (ATP-hydrolysing) (EC 3.5.2.9), no gene assigned. KEGG R00251.
- hexyl group + R-S-Glutathione <=> glutathione + RX in the intracellular. RX:glutathione R-transferase (EC 2.5.1.18), encoded by SeAg_B1723 or SeAg_B2490 or SeAg_B4526. KEGG R03522.
- H(+) + glutathionylspermidinium(2+) + ADP + phosphate <=> spermidine(3+) + ATP + glutathione in the intracellular. gamma-L-glutamyl-L-cysteinyl-glycine:spermidine ligase (ADP-forming) (EC 6.3.1.8, 6.3.1.9), encoded by SeAg_B3312 or MetaCyc_GH9O_3911_MONOMER. KEGG R01917.
- spermidine(3+) + glutathione <=> glutathionylspermidinium(2+) + H2O in the intracellular. gamma-L-glutamyl-L-cysteinyl-glycine:spermidine amidase (EC 3.5.1.-, 3.5.1.78), encoded by SeAg_B3312 or MetaCyc_GH9O_3911_MONOMER. KEGG R01918.
- H(+) + spermidine(3+) + 5'-S-methyl-5'-thioadenosine <=> putrescine + S-adenosylmethioninaminium in the intracellular. S-adenosylmethioninamine:putrescine 3-aminopropyltransferase (EC 2.5.1.16), encoded by SeAg_B0198 or MetaCyc_GH9O_204_MONOMER. KEGG R01920.
- H(+) + 5'-S-methyl-5'-thioadenosine + spermine(4+) <=> spermidine(3+) + S-adenosylmethioninaminium in the intracellular. S-adenosylmethioninamine:spermidine 3-aminopropyltransferase (EC 2.5.1.16, 2.5.1.22), encoded by SeAg_B0198. KEGG R02869.
- H(+) + 5'-S-methyl-5'-thioadenosine + aminopropylcadaverine <=> S-adenosylmethioninaminium + cadaverine in the intracellular. S-adenosylmethioninamine:cadaverine 3-aminopropyltransferase (EC 2.5.1.16), encoded by SeAg_B0198. KEGG R08359.
- H(+) + L-ornithinium(1+) <=> putrescine + CO(2) in the intracellular. L-ornithine carboxy-lyase (putrescine-forming) (EC 4.1.1.17), encoded by SeAg_B0748 or SeAg_B3278 or MetaCyc_GH9O_2833_MONOMER or MetaCyc_GH9O_3872_MONOMER. KEGG R00670.

Subsystem: Glutathione metabolism